Path2Models BMID000000142474: Lysine degradation
Organism: Helicobacter pylori (strain Sat464)
1 reaction and 1 gene.
The model assigns no subsystems; reactions are grouped by the KEGG pathway of their KEGG reaction, so a group may be only a fragment of its pathway. Arrows are two-way because the pipeline did not curate directions.

1. Acetyl-CoA:acetyl-CoA C-acetyltransferase (MNXR341_i), EC 2.3.1.16, 2.3.1.9
   CoA + acetoacetyl-CoA(4-) <-> 2 acetyl-CoA(4-)  (intracellular)
   Genes: HPSAT_03355